AGORA2 Streptococcus mutans 5DC8: Glycerophospholipid metabolism
Organism: Streptococcus mutans 5DC8
129 reactions and 38 genes.

1. 14-methyl-hexa-decanoyl-ACP[acyl-carrier-protein] transferase, EC 2.3.1.180
   14-methyl-hexa-decanoyl-ACP + CoA <-> acyl carrier protein + fa12coa,Anteiso-C17:0 CoA Anteisoheptadecanoyl-CoA  (cytosol)
   Genes: D816_RS03795 or WP_002268090.1 or D816_RS02015

2. 2-methylbutanoyl-CoA[acyl-carrier-protein] transferase, EC 2.3.1.180
   2-methylbutanoyl-CoA(4-) + acyl carrier protein <-> 2-methylbutanoyl-ACP,2-methylbutyryl-ACP + CoA  (cytosol)
   Genes: WP_002268090.1 or D816_RS02015 or D816_RS03795

3. 12-methyl-tetra-decanoyl-ACP[acyl-carrier-protein] transferase, EC 2.3.1.180
   12-methyl-tetra-decanoyl-ACP + CoA <-> acyl carrier protein + fa4coa,Anteiso-C15:0 CoA Anteisopentadecanoyl-CoA  (cytosol)
   Genes: D816_RS03795 or WP_002268090.1 or D816_RS02015

4. 2-methylpropionyl-CoA[acyl-carrier-protein] transferase, EC 2.3.1.180
   acyl carrier protein + isobutyryl-CoA(4-) <-> 2-methylpropionyl-ACP,isobutyryl-ACP + CoA  (cytosol)
   Genes: D816_RS03795 or WP_002268090.1 or D816_RS02015

5. 14-methyl-pentadecanoyl-ACP[acyl-carrier-protein] transferase, EC 2.3.1.180
   14-methyl-pentadecanoyl-ACP + CoA <-> acyl carrier protein + fa6coa,Iso-C16:0 CoA Isohexadecanoyl-CoA  (cytosol)
   Genes: D816_RS03795 or D816_RS02015 or WP_002268090.1

6. 15-methyl-hexa-decanoyl-ACP[acyl-carrier-protein] transferase, EC 2.3.1.180
   15-methyl-hexa-decanoyl-ACP + CoA <-> acyl carrier protein + fa11coa, Iso-C17:0 CoA Isoheptadecanoyl-CoA  (cytosol)
   Genes: D816_RS03795 or WP_002268090.1 or D816_RS02015

7. 13-methyl-tetra-decanoyl-ACP[acyl-carrier-protein] transferase, EC 2.3.1.180
   13-methyl-tetra-decanoyl-ACP + CoA <-> acyl carrier protein + fa3coa,Iso-C15:0 CoA Isopentadecanoyl-CoA  (cytosol)
   Genes: D816_RS03795 or D816_RS02015 or WP_002268090.1

8. 12-methyl-tridecanoyl-ACP[acyl-carrier-protein] transferase, EC 2.3.1.180
   12-methyl-tridecanoyl-ACP + CoA <-> acyl carrier protein + fa1coa,Iso-C14:0 CoA Isotetradecanoyl-CoA  (cytosol)
   Genes: D816_RS03795 or WP_002268090.1 or D816_RS02015

9. 3-methylbutanoyl-CoA[acyl-carrier-protein] transferase, EC 2.3.1.180
   acyl carrier protein + Isovaleryl-CoA <-> 3-methylbutanoyl-ACP,isovaleryl-ACP + CoA  (cytosol)
   Genes: D816_RS02015 or WP_002268090.1 or D816_RS03795

10. hexadecanoyl-ACP[acyl-carrier-protein] transferase, EC 2.3.1.180
   CoA + Palmitoyl-ACP (n-C16:0ACP) <-> acyl carrier protein + Palmitoyl-CoA (n-C16:0CoA)  (cytosol)
   Genes: D816_RS03795 or D816_RS02015 or WP_002268090.1

11. stearyl-ACP[acyl-carrier-protein] transferase, EC 2.3.1.180
   CoA + Octadecanoyl-ACP (n-C18:0ACP) <-> acyl carrier protein + Stearoyl-CoA (n-C18:0CoA)  (cytosol)
   Genes: D816_RS03795 or WP_002268090.1 or D816_RS02015

12. tetradecanoyl-ACP[acyl-carrier-protein] transferase, EC 2.3.1.180
   CoA + Myristoyl-ACP (n-C14:0ACP) <-> acyl carrier protein + Tetradecanoyl-CoA (n-C14:0CoA)  (cytosol)
   Genes: D816_RS02015 or WP_002268090.1 or D816_RS03795

13. myristoyl-1-acylglycerol-3-phosphate O-acyltransferase, EC 2.3.1.51
   1-tetradecanoyl-sn-glycerol 3-phosphate + Tetradecanoyl-CoA (n-C14:0CoA) -> CoA + 1,2-ditetradecanoyl-sn-glycerol 3-phosphate  (cytosol)
   Genes: D816_RS06955 or WP_002261917.1

14. CDP-diacylglycerol synthetase (n-C14:0), EC 2.7.7.41
   CTP + H+ + 1,2-ditetradecanoyl-sn-glycerol 3-phosphate -> CDP-1,2-ditetradecanoylglycerol + Diphosphate  (cytosol)
   Genes: I6L88_RS00795 [WP_002263519.1] or D816_RS01775

15. Phosphatidylglycerol synthase (n-C14:0), EC 2.7.8.5
   CDP-1,2-ditetradecanoylglycerol + Glycerol 3-phosphate -> CMP + H+ + Phosphatidylglycerophosphate (ditetradecanoyl, n-C14:0)  (cytosol)
   Genes: D816_RS00175 or WP_002262451.1

16. phosphatidylglycerol phosphate phosphatase (n-C14:0), EC 3.1.3.27
   H2O + Phosphatidylglycerophosphate (ditetradecanoyl, n-C14:0) -> Phosphatidylglycerol (ditetradecanoyl, n-C14:0) + phosphate  (cytosol)
   Genes: D816_RS05770

17. myristoyl-cardiolipin synthase, EC 2.7.8.-
   2 Phosphatidylglycerol (ditetradecanoyl, n-C14:0) <-> cardiolipin (tetratetradecanoyl, n-C14:0) + Glycerol  (cytosol)
   Genes: D816_RS05380

18. palmitoyl-cardiolipin synthase, EC 2.7.8.-
   2 Phosphatidylglycerol (dihexadecanoyl, n-C16:0) <-> cardiolipin (tetrahexadecanoyl, n-C16:0) + Glycerol  (cytosol)
   Genes: D816_RS05380

19. stearoyl-cardiolipin synthase, EC 2.7.8.-
   2 Phosphatidylglycerol (dioctadecanoyl, n-C18:0) <-> cardiolipin (tetraoctadecanoyl, n-C18:0) + Glycerol  (cytosol)
   Genes: D816_RS05380

20. anteisopentadecanoyl-cardiolipin synthase, EC 2.7.8.-
   2 Phosphatidylglycerol (12-methyl-tetradecanoyl, anteiso-C15) <-> cardiolipin (12-methyl-tetradecanoyl, anteiso-C15) + Glycerol  (cytosol)
   Genes: D816_RS05380

21. anteisoheptadecanoyl-cardiolipin synthase, EC 2.7.8.-
   2 Phosphatidylglycerol (14-methyl-hexadecanoyl, anteiso-C17) <-> cardiolipin (14-methyl-hexadecanoyl, anteiso-C17) + Glycerol  (cytosol)
   Genes: D816_RS05380

22. isotetradecanoyl-cardiolipin synthase, EC 2.7.8.-
   2 Phosphatidylglycerol (12-methyltridecanoyl, iso-C14) <-> cardiolipin (12-methyl-tridecanoyl, iso-C14) + Glycerol  (cytosol)
   Genes: D816_RS05380

23. isopentadecanoyl-cardiolipin synthase, EC 2.7.8.-
   2 Phosphatidylglycerol (13-methyltetradecanoyl, iso-C15) <-> cardiolipin (13-methyl-tetradecanoyl, iso-C15) + Glycerol  (cytosol)
   Genes: D816_RS05380

24. isohexadecanoyl-cardiolipin synthase, EC 2.7.8.-
   2 Phosphatidylglycerol (14-methylpentadecanoyl, iso-C16) <-> cardiolipin (14-methyl-pentadecanoyl, iso-C16) + Glycerol  (cytosol)
   Genes: D816_RS05380

25. isoheptadecanoyl-cardiolipin synthase, EC 2.7.8.-
   2 Phosphatidylglycerol (15-methyl-hexadecanoyl, iso-C17) <-> cardiolipin (15-methyl-hexadecanoyl, iso-C17) + Glycerol  (cytosol)
   Genes: D816_RS05380

26. Glycerol dehydrogenase, EC 1.1.1.6
   Glycerol + NAD+ -> glycerone + H+ + NADH  (cytosol)
   Genes: (D816_RS07515 or D816_RS03900 or I6L88_RS06615 [WP_002263029.1] or I6L88_RS03000 [WP_002263718.1]) or (I6L88_RS03000 [WP_002263718.1] or D816_RS07515 or D816_RS03900 or I6L88_RS06615 [WP_002263029.1])

27. stearoyl-1-acylglycerol-3-phosphate O-acyltransferase, EC 2.3.1.51
   1-octadecanoyl-sn-glycerol 3-phosphate + Stearoyl-CoA (n-C18:0CoA) -> CoA + 1,2-dioctadecanoyl-sn-glycerol 3-phosphate  (cytosol)
   Genes: D816_RS06955 or WP_002261917.1

28. CDP-diacylglycerol synthetase (n-C18:0), EC 2.7.7.41
   CTP + H+ + 1,2-dioctadecanoyl-sn-glycerol 3-phosphate -> CDP-1,2-dioctadecanoylglycerol + Diphosphate  (cytosol)
   Genes: I6L88_RS00795 [WP_002263519.1] or D816_RS01775

29. Phosphatidylglycerol synthase (n-C18:0), EC 2.7.8.5
   CDP-1,2-dioctadecanoylglycerol + Glycerol 3-phosphate -> CMP + H+ + Phosphatidylglycerophosphate (dioctadecanoyl, n-C18:0)  (cytosol)
   Genes: WP_002262451.1 or D816_RS00175

30. phosphatidylglycerol phosphate phosphatase (n-C18:0), EC 3.1.3.27
   H2O + Phosphatidylglycerophosphate (dioctadecanoyl, n-C18:0) -> Phosphatidylglycerol (dioctadecanoyl, n-C18:0) + phosphate  (cytosol)
   Genes: D816_RS05770

31. Phosphatidylserine syntase (n-C18:0), EC 2.7.8.8
   CDP-1,2-dioctadecanoylglycerol + L-serine -> CMP + H+ + phosphatidylserine (dioctadecanoyl, n-C18:0)  (cytosol)

32. Phosphatidylserine decarboxylase (n-C18:0), EC 4.1.1.65
   H+ + phosphatidylserine (dioctadecanoyl, n-C18:0) -> CO2 + phosphatidylethanolamine (dioctadecanoyl, n-C18:0)  (cytosol)

33. Phosphatidate phosphatase (n-C18:0), EC 3.1.3.4
   H2O + 1,2-dioctadecanoyl-sn-glycerol 3-phosphate -> 1,2-Diacyl-sn-glycerol (dioctadecanoyl, n-C18:0) + phosphate  (cytosol)

34. diacylglycerol kinase (n-C18:0), EC 2.7.1.107
   1,2-Diacyl-sn-glycerol (dioctadecanoyl, n-C18:0) + ATP -> ADP + H+ + 1,2-dioctadecanoyl-sn-glycerol 3-phosphate  (cytosol)
   Genes: D816_RS02580 or I6L88_RS02015 [WP_002262954.1]

35. palmitoyl-1-acylglycerol-3-phosphate O-acyltransferase, EC 2.3.1.51
   1-hexadecanoyl-sn-glycerol 3-phosphate + Palmitoyl-CoA (n-C16:0CoA) -> CoA + 1,2-dihexadecanoyl-sn-glycerol 3-phosphate  (cytosol)
   Genes: WP_002261917.1 or D816_RS06955

36. CDP-diacylglycerol synthetase (n-C16:0), EC 2.7.7.41
   CTP + H+ + 1,2-dihexadecanoyl-sn-glycerol 3-phosphate -> CDP-1,2-dihexadecanoylglycerol + Diphosphate  (cytosol)
   Genes: D816_RS01775 or I6L88_RS00795 [WP_002263519.1]

37. Phosphatidylglycerol synthase (n-C16:0), EC 2.7.8.5
   CDP-1,2-dihexadecanoylglycerol + Glycerol 3-phosphate -> CMP + H+ + Phosphatidylglycerophosphate (dihexadecanoyl, n-C16:0)  (cytosol)
   Genes: D816_RS00175 or WP_002262451.1

38. phosphatidylglycerol phosphate phosphatase (n-C16:0), EC 3.1.3.27
   H2O + Phosphatidylglycerophosphate (dihexadecanoyl, n-C16:0) -> Phosphatidylglycerol (dihexadecanoyl, n-C16:0) + phosphate  (cytosol)
   Genes: D816_RS05770

39. isotetradecanoyl-1-acylglycerol-3-phosphate O-acyltransferase, EC 2.3.1.51
   1-isotetradecanoyl-sn-glycerol 3-phosphate (12-methyl-tridecanoyl, iso-C14) + fa1coa,Iso-C14:0 CoA Isotetradecanoyl-CoA -> CoA + H+ + 1,2-diisotetradecanoyl-sn-glycerol 3-phosphate (12-methyl-tridecanoyl, iso-C14)  (cytosol)
   Genes: WP_002261917.1 or D816_RS06955

40. isotetradecanoyl-phosphatidate cytidylyltransferase, EC 2.7.7.41
   CTP + H+ + 1,2-diisotetradecanoyl-sn-glycerol 3-phosphate (12-methyl-tridecanoyl, iso-C14) -> CDP-1,2-diisotetradecanoylglycerol (12-methyl-tridecanoyl, iso-C14) + Diphosphate  (cytosol)
   Genes: I6L88_RS00795 [WP_002263519.1] or D816_RS01775

41. isotetradecanoyl-CDPdiacylglycerolsn-glycerol-3-phosphate 3-phosphatidyltransferase, EC 2.7.8.5
   CDP-1,2-diisotetradecanoylglycerol (12-methyl-tridecanoyl, iso-C14) + Glycerol 3-phosphate -> CMP + H+ + Phosphatidylglycerophosphate (12-methyltridecanoyl, iso-C14)  (cytosol)
   Genes: WP_002262451.1 or D816_RS00175

42. isotetradecanoyl-Phosphatidylglycerophosphate phosphohydrolase, EC 3.1.3.27
   H2O + Phosphatidylglycerophosphate (12-methyltridecanoyl, iso-C14) -> Phosphatidylglycerol (12-methyltridecanoyl, iso-C14) + phosphate  (cytosol)
   Genes: D816_RS05770

43. isotetradecanoyl-glycerol-3-phosphate O-acyltransferase, EC 2.3.1.15
   Glycerol 3-phosphate + H+ + fa1coa,Iso-C14:0 CoA Isotetradecanoyl-CoA -> 1-isotetradecanoyl-sn-glycerol 3-phosphate (12-methyl-tridecanoyl, iso-C14) + CoA  (cytosol)
   Genes: WP_002263268.1 or (D816_RS09465 and D816_RS04350)

44. isopentadecanoyl-1-acylglycerol-3-phosphate O-acyltransferase, EC 2.3.1.51
   1-isopentadecanoyl-sn-glycerol 3-phosphate (13-methyl-tetradecanoyl, iso-C15) + fa3coa,Iso-C15:0 CoA Isopentadecanoyl-CoA -> CoA + H+ + 1,2-diisopentadecanoyl-sn-glycerol 3-phosphate (13-methyl-tetradecanoyl, iso-C15)  (cytosol)
   Genes: D816_RS06955 or WP_002261917.1

45. isopentadecanoyl-phosphatidate cytidylyltransferase, EC 2.7.7.41
   CTP + H+ + 1,2-diisopentadecanoyl-sn-glycerol 3-phosphate (13-methyl-tetradecanoyl, iso-C15) -> CDP-1,2-diisopentadecanoylglycerol (13-methyl-tetradecanoyl, iso-C15) + Diphosphate  (cytosol)
   Genes: I6L88_RS00795 [WP_002263519.1] or D816_RS01775

46. isopentadecanoyl-CDPdiacylglycerolsn-glycerol-3-phosphate 3-phosphatidyltransferase, EC 2.7.8.5
   CDP-1,2-diisopentadecanoylglycerol (13-methyl-tetradecanoyl, iso-C15) + Glycerol 3-phosphate -> CMP + H+ + Phosphatidylglycerophosphate (13-methyltetradecanoyl, iso-C15)  (cytosol)
   Genes: D816_RS00175 or WP_002262451.1

47. isopentadecanoyl-Phosphatidylglycerophosphate phosphohydrolase, EC 3.1.3.27
   H2O + Phosphatidylglycerophosphate (13-methyltetradecanoyl, iso-C15) -> Phosphatidylglycerol (13-methyltetradecanoyl, iso-C15) + phosphate  (cytosol)
   Genes: D816_RS05770

48. isopentadecanoyl-glycerol-3-phosphate O-acyltransferase, EC 2.3.1.15
   Glycerol 3-phosphate + H+ + fa3coa,Iso-C15:0 CoA Isopentadecanoyl-CoA -> 1-isopentadecanoyl-sn-glycerol 3-phosphate (13-methyl-tetradecanoyl, iso-C15) + CoA  (cytosol)
   Genes: WP_002263268.1 or (D816_RS09465 and D816_RS04350)

49. isoheptadecanoyl-1-acylglycerol-3-phosphate O-acyltransferase, EC 2.3.1.51
   1-isoheptadecanoyl-sn-glycerol 3-phosphate (15-methyl-hexadecanoyl, iso-C17) + fa11coa, Iso-C17:0 CoA Isoheptadecanoyl-CoA -> CoA + 1,2-diisoheptadecanoyl-sn-glycerol 3-phosphate (15-methyl-hexadecanoyl, iso-C17)  (cytosol)
   Genes: D816_RS06955 or WP_002261917.1

50. isoheptadecanoyl-phosphatidate cytidylyltransferase, EC 2.7.7.41
   CTP + H+ + 1,2-diisoheptadecanoyl-sn-glycerol 3-phosphate (15-methyl-hexadecanoyl, iso-C17) -> CDP-1,2-diisoheptadecanoylglycerol (15-methyl-hexadecanoyl, iso-C17) + Diphosphate  (cytosol)
   Genes: D816_RS01775 or I6L88_RS00795 [WP_002263519.1]

51. isoheptadecanoyl-CDPdiacylglycerolsn-glycerol-3-phosphate 3-phosphatidyltransferase, EC 2.7.8.5
   CDP-1,2-diisoheptadecanoylglycerol (15-methyl-hexadecanoyl, iso-C17) + Glycerol 3-phosphate -> CMP + H+ + Phosphatidylglycerophosphate (15-methyl-hexadecanoyl, iso-C17)  (cytosol)
   Genes: WP_002262451.1 or D816_RS00175

52. isoheptadecanoyl-Phosphatidylglycerophosphate phosphohydrolase, EC 3.1.3.27
   H2O + Phosphatidylglycerophosphate (15-methyl-hexadecanoyl, iso-C17) -> Phosphatidylglycerol (15-methyl-hexadecanoyl, iso-C17) + phosphate  (cytosol)
   Genes: D816_RS05770

53. isoheptadecanoyl-CDPdiacylglycerol-serine O-phosphatidyltransferase, EC 2.7.8.8
   CDP-1,2-diisoheptadecanoylglycerol (15-methyl-hexadecanoyl, iso-C17) + L-serine -> CMP + H+ + Phosphatidylserine (15-methyl-hexadecanoyl, iso-C17)  (cytosol)

54. isoheptadecanoyl-phosphatidylserine decarboxylase, EC 4.1.1.65
   H+ + Phosphatidylserine (15-methyl-hexadecanoyl, iso-C17) -> CO2 + Phosphatidylethanolamine (15-methyl-hexadecanoyl, iso-C17)  (cytosol)

55. isoheptadecanoyl-phosphatidic acid phosphatase, EC 3.1.3.4
   H2O + 1,2-diisoheptadecanoyl-sn-glycerol 3-phosphate (15-methyl-hexadecanoyl, iso-C17) -> 1,2-Diisoheptadecanoyl-sn-glycerol + phosphate  (cytosol)

56. isoheptadecanoyl-Diacylglycerol kinase, EC 2.7.1.107
   1,2-Diisoheptadecanoyl-sn-glycerol + ATP -> ADP + H+ + 1,2-diisoheptadecanoyl-sn-glycerol 3-phosphate (15-methyl-hexadecanoyl, iso-C17)  (cytosol)
   Genes: D816_RS02580 or I6L88_RS02015 [WP_002262954.1]

57. isoheptadecanoyl-glycerol-3-phosphate O-acyltransferase, EC 2.3.1.15
   Glycerol 3-phosphate + fa11coa, Iso-C17:0 CoA Isoheptadecanoyl-CoA -> 1-isoheptadecanoyl-sn-glycerol 3-phosphate (15-methyl-hexadecanoyl, iso-C17) + CoA  (cytosol)
   Genes: WP_002263268.1 or (D816_RS09465 and D816_RS04350)

58. isohexadecanoyl-1-acylglycerol-3-phosphate O-acyltransferase, EC 2.3.1.51
   1-isohexadecanoyl-sn-glycerol 3-phosphate (14-methyl-pentadecanoyl, iso-C16) + fa6coa,Iso-C16:0 CoA Isohexadecanoyl-CoA -> CoA + H+ + 1,2-diisohexadecanoyl-sn-glycerol 3-phosphate (14-methyl-pentadecanoyl, iso-C16)  (cytosol)
   Genes: WP_002261917.1 or D816_RS06955

59. isohexadecanoyl-phosphatidate cytidylyltransferase, EC 2.7.7.41
   CTP + H+ + 1,2-diisohexadecanoyl-sn-glycerol 3-phosphate (14-methyl-pentadecanoyl, iso-C16) -> CDP-1,2-diisohexadecanoylglycerol (14-methyl-pentadecanoyl, iso-C16) + Diphosphate  (cytosol)
   Genes: D816_RS01775 or I6L88_RS00795 [WP_002263519.1]

60. isohexadecanoyl-CDPdiacylglycerolsn-glycerol-3-phosphate 3-phosphatidyltransferase, EC 2.7.8.5
   CDP-1,2-diisohexadecanoylglycerol (14-methyl-pentadecanoyl, iso-C16) + Glycerol 3-phosphate -> CMP + H+ + Phosphatidylglycerophosphate (14-methylpentadecanoyl, iso-C16)  (cytosol)
   Genes: WP_002262451.1 or D816_RS00175

61. isohexadecanoyl-Phosphatidylglycerophosphate phosphohydrolase, EC 3.1.3.27
   H2O + Phosphatidylglycerophosphate (14-methylpentadecanoyl, iso-C16) -> Phosphatidylglycerol (14-methylpentadecanoyl, iso-C16) + phosphate  (cytosol)
   Genes: D816_RS05770

62. isohexadecanoyl-glycerol-3-phosphate O-acyltransferase, EC 2.3.1.15
   Glycerol 3-phosphate + H+ + fa6coa,Iso-C16:0 CoA Isohexadecanoyl-CoA -> 1-isohexadecanoyl-sn-glycerol 3-phosphate (14-methyl-pentadecanoyl, iso-C16) + CoA  (cytosol)
   Genes: WP_002263268.1 or (D816_RS09465 and D816_RS04350)

63. anteisopentadecanoyl-1-acylglycerol-3-phosphate O-acyltransferase, EC 2.3.1.51
   1-anteisopentadecanoyl-sn-glycerol 3-phosphate (12-methyl-tetradecanoyl, anteiso-C15) + fa4coa,Anteiso-C15:0 CoA Anteisopentadecanoyl-CoA -> CoA + H+ + 1,2-dianteisopentadecanoyl-sn-glycerol 3-phosphate (12-methyl-tetradecanoyl, anteiso-C15)  (cytosol)
   Genes: D816_RS06955 or WP_002261917.1

64. anteisopentadecanoyl-phosphatidate cytidylyltransferase, EC 2.7.7.41
   CTP + H+ + 1,2-dianteisopentadecanoyl-sn-glycerol 3-phosphate (12-methyl-tetradecanoyl, anteiso-C15) -> CDP-1,2-dianteisopentadecanoylglycerol (12-methyl-tetradecanoyl, anteiso-C15) + Diphosphate  (cytosol)
   Genes: D816_RS01775 or I6L88_RS00795 [WP_002263519.1]

65. anteisopentadecanoyl-CDPdiacylglycerolsn-glycerol-3-phosphate 3-phosphatidyltransferase, EC 2.7.8.5
   CDP-1,2-dianteisopentadecanoylglycerol (12-methyl-tetradecanoyl, anteiso-C15) + Glycerol 3-phosphate -> CMP + H+ + Phosphatidylglycerophosphate (12-methyl-tetradecanoyl, anteiso-C15)  (cytosol)
   Genes: D816_RS00175 or WP_002262451.1

66. anteisopentadecanoyl-Phosphatidylglycerophosphate phosphohydrolase, EC 3.1.3.27
   H2O + Phosphatidylglycerophosphate (12-methyl-tetradecanoyl, anteiso-C15) -> Phosphatidylglycerol (12-methyl-tetradecanoyl, anteiso-C15) + phosphate  (cytosol)
   Genes: D816_RS05770

67. anteisopentadecanoyl-glycerol-3-phosphate O-acyltransferase, EC 2.3.1.15
   fa4coa,Anteiso-C15:0 CoA Anteisopentadecanoyl-CoA + Glycerol 3-phosphate + H+ -> 1-anteisopentadecanoyl-sn-glycerol 3-phosphate (12-methyl-tetradecanoyl, anteiso-C15) + CoA  (cytosol)
   Genes: WP_002263268.1 or (D816_RS09465 and D816_RS04350)

68. anteisoheptadecanoyl-1-acylglycerol-3-phosphate O-acyltransferase, EC 2.3.1.51
   1-anteisoheptadecanoyl-sn-glycerol 3-phosphate (14-methyl-hexadecanoyl, anteiso-C17) + fa12coa,Anteiso-C17:0 CoA Anteisoheptadecanoyl-CoA -> CoA + 1,2-dianteisoheptadecanoyl-sn-glycerol 3-phosphate (14-methyl-hexadecanoyl, anteiso-C17)  (cytosol)
   Genes: WP_002261917.1 or D816_RS06955

69. anteisoheptadecanoyl-phosphatidate cytidylyltransferase, EC 2.7.7.41
   CTP + H+ + 1,2-dianteisoheptadecanoyl-sn-glycerol 3-phosphate (14-methyl-hexadecanoyl, anteiso-C17) -> CDP-1,2-dianteisoheptadecanoylglycerol (14-methyl-hexadecanoyl, anteiso-C17) + Diphosphate  (cytosol)
   Genes: I6L88_RS00795 [WP_002263519.1] or D816_RS01775

70. anteisoheptadecanoyl-CDPdiacylglycerolsn-glycerol-3-phosphate 3-phosphatidyltransferase, EC 2.7.8.5
   CDP-1,2-dianteisoheptadecanoylglycerol (14-methyl-hexadecanoyl, anteiso-C17) + Glycerol 3-phosphate -> CMP + H+ + Phosphatidylglycerophosphate (14-methyl-hexadecanoyl, anteiso-C17)  (cytosol)
   Genes: WP_002262451.1 or D816_RS00175

71. anteisoheptadecanoyl-Phosphatidylglycerophosphate phosphohydrolase, EC 3.1.3.27
   H2O + Phosphatidylglycerophosphate (14-methyl-hexadecanoyl, anteiso-C17) -> Phosphatidylglycerol (14-methyl-hexadecanoyl, anteiso-C17) + phosphate  (cytosol)
   Genes: D816_RS05770

72. anteisoheptadecanoyl-CDPdiacylglycerol-serine O-phosphatidyltransferase, EC 2.7.8.8
   CDP-1,2-dianteisoheptadecanoylglycerol (14-methyl-hexadecanoyl, anteiso-C17) + L-serine -> CMP + H+ + Phosphatidylserine (14-methyl-hexadecanoyl, anteiso-C17)  (cytosol)

73. anteisoheptadecanoyl-phosphatidylserine decarboxylase, EC 4.1.1.65
   H+ + Phosphatidylserine (14-methyl-hexadecanoyl, anteiso-C17) -> CO2 + Phosphatidylethanolamine (14-methyl-hexadecanoyl, anteiso-C17)  (cytosol)

74. anteisoheptadecanoyl-phosphatidic acid phosphatase, EC 3.1.3.4
   H2O + 1,2-dianteisoheptadecanoyl-sn-glycerol 3-phosphate (14-methyl-hexadecanoyl, anteiso-C17) -> 1,2-Dianteisoheptadecanoyl-sn-glycerol + phosphate  (cytosol)

75. anteisoheptadecanoyl-UDP-glucosyltransferase (monoglucosyl)
   1,2-Dianteisoheptadecanoyl-sn-glycerol + UDPglucose <-> H+ + Monoglucosyl-1,2 dianteisoheptadecanoylglycerol + UDP  (cytosol)

76. anteisoheptadecanoyl-UDP-glucosyltransferase (diglucosyl)
   Monoglucosyl-1,2 dianteisoheptadecanoylglycerol + UDPglucose <-> Diglucosyl-1,2 dianteisoheptadecanoylglycerol + H+ + UDP  (cytosol)

77. anteisoheptadecanoyl-Diacylglycerol kinase, EC 2.7.1.107
   1,2-Dianteisoheptadecanoyl-sn-glycerol + ATP -> ADP + H+ + 1,2-dianteisoheptadecanoyl-sn-glycerol 3-phosphate (14-methyl-hexadecanoyl, anteiso-C17)  (cytosol)
   Genes: I6L88_RS02015 [WP_002262954.1] or D816_RS02580

78. anteisoheptadecanoyl-glycerol-3-phosphate O-acyltransferase, EC 2.3.1.15
   fa12coa,Anteiso-C17:0 CoA Anteisoheptadecanoyl-CoA + Glycerol 3-phosphate -> 1-anteisoheptadecanoyl-sn-glycerol 3-phosphate (14-methyl-hexadecanoyl, anteiso-C17) + CoA  (cytosol)
   Genes: WP_002263268.1 or (D816_RS09465 and D816_RS04350)

79. apolipoprotein N acyl transferase, EC 2.3.1.-
   Acetyl-CoA + H2O + 2,3,4,5-Tetrahydrodipicolinate <-> N Acetyl L 2 amino 6 oxopimelate + CoA  (cytosol)
   Genes: D816_RS08310 or WP_002262903.1

80. diacylglycerol kinase (n-C12:0), EC 2.7.1.107
   1,2-Diacyl-sn-glycerol (didodecanoyl, n-C12:0) + ATP -> ADP + H+ + 1,2-didodecanoyl-sn-glycerol 3-phosphate  (cytosol)
   Genes: D816_RS02580 or I6L88_RS02015 [WP_002262954.1]

81. CDP-diacylglycerol synthetase (n-C12:0), EC 2.7.7.41
   CTP + H+ + 1,2-didodecanoyl-sn-glycerol 3-phosphate -> CDP-1,2-didodecanoylglycerol + Diphosphate  (cytosol)
   Genes: I6L88_RS00795 [WP_002263519.1] or D816_RS01775

82. Phosphatidylglycerol synthase (n-C12:0), EC 2.7.8.5
   CDP-1,2-didodecanoylglycerol + Glycerol 3-phosphate -> CMP + H+ + Phosphatidylglycerophosphate (didodecanoyl, n-C12:0)  (cytosol)
   Genes: WP_002262451.1 or D816_RS00175

83. phosphatidylglycerol phosphate phosphatase (n-C14:0), EC 3.1.3.27
   H2O + Phosphatidylglycerophosphate (didodecanoyl, n-C12:0) -> Phosphatidylglycerol (didodecanoyl, n-C12:0) + phosphate  (cytosol)
   Genes: D816_RS05770

84. diacylglycerol kinase (n-C14:0), EC 2.7.1.107
   1,2-Diacyl-sn-glycerol (ditetradecanoyl, n-C14:0) + ATP -> ADP + H+ + 1,2-ditetradecanoyl-sn-glycerol 3-phosphate  (cytosol)
   Genes: I6L88_RS02015 [WP_002262954.1] or D816_RS02580

85. diacylglycerol kinase (n-C14:1), EC 2.7.1.107
   1,2-Diacyl-sn-glycerol (ditetradec-7-enoyl, n-C14:1) + ATP -> ADP + H+ + 1,2-ditetradec-7-enoyl-sn-glycerol 3-phosphate  (cytosol)
   Genes: I6L88_RS02015 [WP_002262954.1] or D816_RS02580

86. CDP-diacylglycerol synthetase (n-C14:1), EC 2.7.7.41
   CTP + H+ + 1,2-ditetradec-7-enoyl-sn-glycerol 3-phosphate -> CDP-1,2-ditetradec-7-enoylglycerol + Diphosphate  (cytosol)
   Genes: I6L88_RS00795 [WP_002263519.1] or D816_RS01775

87. Phosphatidylglycerol synthase (n-C14:1), EC 2.7.8.5
   CDP-1,2-ditetradec-7-enoylglycerol + Glycerol 3-phosphate -> CMP + H+ + Phosphatidylglycerophosphate (ditetradec-7-enoyl, n-C14:1)  (cytosol)
   Genes: D816_RS00175 or WP_002262451.1

88. phosphatidylglycerol phosphate phosphatase (n-C14:1), EC 3.1.3.27
   H2O + Phosphatidylglycerophosphate (ditetradec-7-enoyl, n-C14:1) -> Phosphatidylglycerol (ditetradec-7-enoyl, n-C14:1) + phosphate  (cytosol)
   Genes: D816_RS05770

89. diacylglycerol kinase (n-C16:0), EC 2.7.1.107
   1,2-Diacyl-sn-glycerol (dihexadecanoyl, n-C16:0) + ATP -> ADP + H+ + 1,2-dihexadecanoyl-sn-glycerol 3-phosphate  (cytosol)
   Genes: D816_RS02580 or I6L88_RS02015 [WP_002262954.1]

90. diacylglycerol kinase (n-C16:1), EC 2.7.1.107
   1,2-Diacyl-sn-glycerol (dihexadec-9-enoyl, n-C16:1) + ATP -> ADP + H+ + 1,2-dihexadec-9-enoyl-sn-glycerol 3-phosphate  (cytosol)
   Genes: D816_RS02580 or I6L88_RS02015 [WP_002262954.1]

91. CDP-diacylglycerol synthetase (n-C16:1), EC 2.7.7.41
   CTP + H+ + 1,2-dihexadec-9-enoyl-sn-glycerol 3-phosphate -> CDP-1,2-dihexadec-9-enoylglycerol + Diphosphate  (cytosol)
   Genes: D816_RS01775 or I6L88_RS00795 [WP_002263519.1]

92. Phosphatidylglycerol synthase (n-C16:1), EC 2.7.8.5
   CDP-1,2-dihexadec-9-enoylglycerol + Glycerol 3-phosphate -> CMP + H+ + Phosphatidylglycerophosphate (dihexadec-9-enoyl, n-C16:1)  (cytosol)
   Genes: D816_RS00175 or WP_002262451.1

93. phosphatidylglycerol phosphate phosphatase (n-C16:1), EC 3.1.3.27
   H2O + Phosphatidylglycerophosphate (dihexadec-9-enoyl, n-C16:1) -> Phosphatidylglycerol (dihexadec-9-enoyl, n-C16:1) + phosphate  (cytosol)
   Genes: D816_RS05770

94. diacylglycerol kinase (n-C18:1), EC 2.7.1.107
   1,2-Diacyl-sn-glycerol (dioctadec-11-enoyl, n-C18:1) + ATP -> ADP + H+ + 1,2-dioctadec-11-enoyl-sn-glycerol 3-phosphate  (cytosol)
   Genes: D816_RS02580 or I6L88_RS02015 [WP_002262954.1]

95. CDP-diacylglycerol synthetase (n-C18:1), EC 2.7.7.41
   CTP + H+ + 1,2-dioctadec-11-enoyl-sn-glycerol 3-phosphate -> CDP-1,2-dioctadec-11-enoylglycerol + Diphosphate  (cytosol)
   Genes: D816_RS01775 or I6L88_RS00795 [WP_002263519.1]

96. Phosphatidylglycerol synthase (n-C18:1), EC 2.7.8.5
   CDP-1,2-dioctadec-11-enoylglycerol + Glycerol 3-phosphate -> CMP + H+ + Phosphatidylglycerophosphate (dioctadec-11-enoyl, n-C18:1)  (cytosol)
   Genes: D816_RS00175 or WP_002262451.1

97. phosphatidylglycerol phosphate phosphatase (n-C18:1), EC 3.1.3.27
   H2O + Phosphatidylglycerophosphate (dioctadec-11-enoyl, n-C18:1) -> Phosphatidylglycerol (dioctadec-11-enoyl, n-C18:1) + phosphate  (cytosol)
   Genes: D816_RS05770

98. Ethanolamine-Phosphate Cytidylyltransferase, EC 2.7.7.14
   (2-Aminoethyl)phosphonate + CTP + H+ -> CMP-2-aminoethylphosphonate + Diphosphate  (cytosol)
   Genes: D816_RS01715

99. Glycerophosphodiester Phosphodiesterase (Glycerophosphocholine), EC 3.1.4.2, 3.1.4.46
   sn-Glycero-3-phosphocholine + H2O -> Choline + Glycerol 3-phosphate + H+  (cytosol)
   Genes: WP_002264577.1 or D816_RS03655 or D816_RS06500

100. Choline dehydrogenase (NADP)
   Choline + NADP+ <-> betaine aldehyde + H+ + NADPH  (cytosol)
   Genes: D816_RS01420 or D816_RS08965

101. Choline Kinase, EC 2.7.1.32
   ATP + Choline -> ADP + choline phosphate(1-) + H+  (cytosol)
   Genes: WP_002262028.1 or D816_RS08825

102. glycerol-3-phosphate acyltransferase (C12:0), EC 2.3.1.15
   Dodecanoyl-ACP (n-C12:0ACP) + Glycerol 3-phosphate -> 1-acyl-sn-glycerol 3-phosphate(2-) + acyl carrier protein  (cytosol)
   Genes: WP_002263268.1 or (D816_RS09465 and D816_RS04350)

103. 1-tetradecanoyl-sn-glycerol 3-phosphate O-acyltransferase (n-C12:0), EC 2.3.1.51
   1-acyl-sn-glycerol 3-phosphate(2-) + Dodecanoyl-ACP (n-C12:0ACP) -> acyl carrier protein + 1,2-didodecanoyl-sn-glycerol 3-phosphate  (cytosol)
   Genes: WP_002261917.1 or D816_RS06955

104. glycerol-3-phosphate acyltransferase (C14:0), EC 2.3.1.15
   Glycerol 3-phosphate + Myristoyl-ACP (n-C14:0ACP) -> 1-tetradecanoyl-sn-glycerol 3-phosphate + acyl carrier protein  (cytosol)
   Genes: WP_002263268.1 or (D816_RS09465 and D816_RS04350)

105. 1-tetradecanoyl-sn-glycerol 3-phosphate O-acyltransferase (n-C14:0), EC 2.3.1.51
   1-tetradecanoyl-sn-glycerol 3-phosphate + Myristoyl-ACP (n-C14:0ACP) -> acyl carrier protein + 1,2-ditetradecanoyl-sn-glycerol 3-phosphate  (cytosol)
   Genes: D816_RS06955 or WP_002261917.1

106. glycerol-3-phosphate acyltransferase (C14:1), EC 2.3.1.15
   Glycerol 3-phosphate + cis-tetradec-7-enoyl-[acyl-carrier protein] (n-C14:1) -> 1-tetradec-7-enoyl-sn-glycerol 3-phosphate + acyl carrier protein  (cytosol)
   Genes: WP_002263268.1 or (D816_RS09465 and D816_RS04350)

107. 1-tetradec-7-enoyl-sn-glycerol 3-phosphate O-acyltransferase (n-C14:1), EC 2.3.1.51
   1-tetradec-7-enoyl-sn-glycerol 3-phosphate + cis-tetradec-7-enoyl-[acyl-carrier protein] (n-C14:1) -> acyl carrier protein + 1,2-ditetradec-7-enoyl-sn-glycerol 3-phosphate  (cytosol)
   Genes: D816_RS06955 or WP_002261917.1

108. glycerol-3-phosphate acyltransferase (C16:0), EC 2.3.1.15
   Glycerol 3-phosphate + Palmitoyl-ACP (n-C16:0ACP) -> 1-hexadecanoyl-sn-glycerol 3-phosphate + acyl carrier protein  (cytosol)
   Genes: WP_002263268.1 or (D816_RS09465 and D816_RS04350)

109. 1-hexadecanoyl-sn-glycerol 3-phosphate O-acyltransferase (n-C16:0), EC 2.3.1.51
   1-hexadecanoyl-sn-glycerol 3-phosphate + Palmitoyl-ACP (n-C16:0ACP) -> acyl carrier protein + 1,2-dihexadecanoyl-sn-glycerol 3-phosphate  (cytosol)
   Genes: D816_RS06955 or WP_002261917.1

110. glycerol-3-phosphate acyltransferase (C16:1), EC 2.3.1.15
   Glycerol 3-phosphate + cis-hexadec-9-enoyl-[acyl-carrier protein] (n-C16:1) -> 1-hexadec-9-enoyl-sn-glycerol 3-phosphate + acyl carrier protein  (cytosol)
   Genes: WP_002263268.1 or (D816_RS09465 and D816_RS04350)

111. 1-hexadec-7-enoyl-sn-glycerol 3-phosphate O-acyltransferase (n-C16:1), EC 2.3.1.51
   1-hexadec-9-enoyl-sn-glycerol 3-phosphate + cis-hexadec-9-enoyl-[acyl-carrier protein] (n-C16:1) -> acyl carrier protein + 1,2-dihexadec-9-enoyl-sn-glycerol 3-phosphate  (cytosol)
   Genes: WP_002261917.1 or D816_RS06955

112. glycerol-3-phosphate acyltransferase (C18:0), EC 2.3.1.15
   Glycerol 3-phosphate + Octadecanoyl-ACP (n-C18:0ACP) -> 1-octadecanoyl-sn-glycerol 3-phosphate + acyl carrier protein  (cytosol)
   Genes: WP_002263268.1 or (D816_RS09465 and D816_RS04350)

113. 1-octadecanoyl-sn-glycerol 3-phosphate O-acyltransferase (n-C18:0), EC 2.3.1.51
   1-octadecanoyl-sn-glycerol 3-phosphate + Octadecanoyl-ACP (n-C18:0ACP) -> acyl carrier protein + 1,2-dioctadecanoyl-sn-glycerol 3-phosphate  (cytosol)
   Genes: WP_002261917.1 or D816_RS06955

114. glycerol-3-phosphate acyltransferase (C18:1), EC 2.3.1.15
   Glycerol 3-phosphate + cis-octadec-11-enoyl-[acyl-carrier protein] (n-C18:1) -> 1-octadec-11-enoyl-sn-glycerol 3-phosphate + acyl carrier protein  (cytosol)
   Genes: WP_002263268.1 or (D816_RS04350 and D816_RS09465)

115. 1-octadec-7-enoyl-sn-glycerol 3-phosphate O-acyltransferase (n-C18:1), EC 2.3.1.51
   1-octadec-11-enoyl-sn-glycerol 3-phosphate + cis-octadec-11-enoyl-[acyl-carrier protein] (n-C18:1) -> acyl carrier protein + 1,2-dioctadec-11-enoyl-sn-glycerol 3-phosphate  (cytosol)
   Genes: WP_002261917.1 or D816_RS06955

116. glycerol-3-phosphate cytidylyltransferase, EC 2.7.7.39
   CTP + Glycerol 3-phosphate + H+ -> CDPglycerol + Diphosphate  (cytosol)

117. Glycerol-3-Phosphate Dehydrogenase (NAD), EC 1.1.1.94
   Glycerol 3-phosphate + NAD+ <-> Dihydroxyacetone phosphate + H+ + NADH  (cytosol)
   Genes: D816_RS08285 or D816_RS08285

118. Alkaline Phosphatase, EC 3.1.3.1
   Dihydroxyacetone phosphate + H2O -> glycerone + phosphate  (cytosol)
   Genes: WP_002261929.1

119. Acyl-CoA:glycerone-phosphate O-acyltransferase
   Acyl coenzyme A + Dihydroxyacetone phosphate <-> 1-acylglycerone 3-phosphate(2-) + CoA + H+  (cytosol)
   Genes: D816_RS03255 or WP_002263079.1

120. glycerol-3-phosphate dehydrogenase (NADP), EC 1.1.1.94
   Glycerol 3-phosphate + NADP+ -> Dihydroxyacetone phosphate + H+ + NADPH  (cytosol)
   Genes: D816_RS08285 or D816_RS08285

121. Glycerophosphodiester phosphodiesterase (Glycerophosphoethanolamine), EC 3.1.4.46
   sn-Glycero-3-phosphoethanolamine + H2O -> Ethanolamine + Glycerol 3-phosphate + H+  (cytosol)
   Genes: WP_002264577.1 or D816_RS06500 or D816_RS03655

122. Glycerophosphodiester phosphodiesterase (Glycerophosphoglycerol), EC 3.1.4.46
   Glycerophosphoglycerol + H2O -> Glycerol 3-phosphate + Glycerol + H+  (cytosol)
   Genes: WP_002264577.1 or D816_RS03655 or D816_RS06500

123. anteisopentadecanoyl-Diacylglycerol kinase, EC 2.7.1.107
   1,2-Dianteisopentadecanoyl-sn-glycerol + ATP -> ADP + H+ + 1,2-dianteisopentadecanoyl-sn-glycerol 3-phosphate (12-methyl-tetradecanoyl, anteiso-C15)  (cytosol)
   Genes: I6L88_RS02015 [WP_002262954.1] or D816_RS02580

124. isohexadecanoyl-Diacylglycerol kinase, EC 2.7.1.107
   1,2-Diisohexadecanoyl-sn-glycerol + ATP -> ADP + H+ + 1,2-diisohexadecanoyl-sn-glycerol 3-phosphate (14-methyl-pentadecanoyl, iso-C16)  (cytosol)
   Genes: D816_RS02580 or I6L88_RS02015 [WP_002262954.1]

125. isopentadecanoyl-Diacylglycerol kinase, EC 2.7.1.107
   1,2-Diisopentadecanoyl-sn-glycerol + ATP -> ADP + H+ + 1,2-diisopentadecanoyl-sn-glycerol 3-phosphate (13-methyl-tetradecanoyl, iso-C15)  (cytosol)
   Genes: I6L88_RS02015 [WP_002262954.1] or D816_RS02580

126. isotetradecanoyl-Diacylglycerol kinase, EC 2.7.1.107
   1,2-Diisotetradecanoyl-sn-glycerol + ATP -> ADP + H+ + 1,2-diisotetradecanoyl-sn-glycerol 3-phosphate (12-methyl-tridecanoyl, iso-C14)  (cytosol)
   Genes: D816_RS02580 or I6L88_RS02015 [WP_002262954.1]

127. Lysolecithin 2,3-acylmutase
   2-Acyl-Sn-Glycero-3-Phosphocholine <-> lysophosphatidylcholine  (cytosol)
   Genes: WP_002263114.1 or D816_RS03425

128. Phosphoethanolamine Cytidyltransferase, EC 2.7.7.14
   CTP + O-phosphonatoethanaminium(1-) + H+ -> CDP-ethanolamine(1-) + Diphosphate  (cytosol)
   Genes: D816_RS01715

129. Alkyl Acylglycerol Phosphoethanolamine Transferase
   1-alkyl 2-acylglycerol + CDP-ethanolamine(1-) + H+ -> 1-alkyl 2-acylglycerol 3-phosphoethanolamine + CMP + H2O  (cytosol)
   Genes: D816_RS07685 or WP_002262090.1